iEde2091 (ssbio/E_dermatitidis_model): Retinol metabolism
Organism: an organism or community that the file does not name
4 reactions.
The model file names no subsystems; reactions are grouped by the subsystem or pathway that their identifiers have in BiGG, VMH, KEGG or MetaCyc, so a group may be only a fragment of its pathway.

1. Retinol:NAD+ oxidoreductase
   NAD + Retinol ⇌ H+ + NADH + Retinal  (cytosol)

2. rxn11900
   O2 + H+ + NADPH + Tretin M ⇌ H2O + NADP + all-trans-18-Hydroxyretinoic acid  (mitochondrial intermembrane space)

3. rxn11901
   O2 + H+ + NADPH + Tretin M ⇌ H2O + NADP + all-trans-5,6-Epoxyretinoic acid  (mitochondrial intermembrane space)

4. rxn11902
   O2 + H+ + NADPH + Tretin M ⇌ H2O + NADP + all-trans-4-Hydroxyretinoic acid  (mitochondrial intermembrane space)